EMBL GEMs Arcanobacterium haemolyticum DSM 20595: Fatty Acid Degradation
Organism: Arcanobacterium haemolyticum DSM 20595
3 reactions and 3 genes.
The model file names no subsystems; reactions are grouped by the subsystem or pathway that their identifiers have in BiGG, VMH, KEGG or MetaCyc, so a group may be only a fragment of its pathway.

- Crotonoyl-CoA + H+ + NADH → Butanoyl-CoA + NAD+ in the cytosol. Acyl-CoA dehydrogenase (butanoyl-CoA) (EC 1.3.99.2), encoded by WP_013170556.1.
- H+ + Trans-Hex-2-enoyl-CoA + NADH → Hexanoyl-CoA (n-C6:0CoA) + NAD+ in the cytosol. Acyl-CoA dehydrogenase (hexanoyl-CoA) (EC 1.3.1.44), encoded by WP_013170556.1.
- ATP + CoA + Tetradecanoate (n-C14:0) → AMP + Diphosphate + Tetradecanoyl-CoA (n-C14:0CoA) in the cytosol. Fatty acid  CoA ligase  tetradecanoate, encoded by WP_013169891.1 or WP_013170639.1.